detoxification of reactive carbonyls in chloroplasts in Diaphorobacter nitroreducens
Subsystem of Diaphorobacter-nitroreducens (paromita98/RECONSTRUCTION-OF-GENOME-SCALE-METABOLIC-MODEL), a genome-scale metabolic model of Diaphorobacter nitroreducens. It holds 29 reactions and 1 gene.

- NADP + Ethanol <-> H+ + NADPH + Acetaldehyde in the cytosol. Ethanol:NADP+ oxidoreductase (EC 1.1.1.2), encoded by NZ_CP016278_1_2529221_2528169. KEGG R00746; MetaNetX MNXR95726.
- NAD + Glycerol <-> H+ + NADH + D-Glyceraldehyde in the cytosol. Glycerol:NAD+ oxidoreductase (EC 1.1.1.1), no gene assigned. KEGG R01036; MetaNetX MNXR95709.
- NADP + Glycerol <-> H+ + NADPH + D-Glyceraldehyde in the cytosol. Glycerol:NADP+ oxidoreductase (EC 1.1.1.2), encoded by NZ_CP016278_1_2529221_2528169. KEGG R01041; MetaNetX MNXR95711.
- NADP + Xylitol <-> H+ + NADPH + Xylose in the cytosol. Xylitol:NADP+ oxidoreductase (EC 1.1.1.21, 1.1.1.139), no gene assigned. KEGG R01431; MetaNetX MNXR105261.
- NAD + L-Lyxitol <-> H+ + NADH + L-Arabinose in the cytosol. L-Arabitol:NAD+ 1-oxidoreductase (EC 1.1.1.21, 1.1.1.139), no gene assigned. KEGG R01758; MetaNetX MNXR107157.
- NADP + L-Lyxitol <-> H+ + NADPH + L-Arabinose in the cytosol. L-Arabitol:NADP+ 1-oxidoreductase (EC 1.1.1.21, 1.1.1.139), no gene assigned. KEGG R01759; MetaNetX MNXR107158.
- NADP + Sorbitol <-> H+ + D-Glucose + NADPH in the cytosol. D-Glucitol:NADP+ 1-oxidoreductase (EC 1.1.1.21, 1.1.1.139), no gene assigned.
- NADP + 1,2-Propanediol <-> H+ + NADPH + Lactaldehyde in the cytosol. Propane-1,2-diol:NAD+ 1-oxidoreductase (EC 1.1.1.55), encoded by NZ_CP016278_1_2529221_2528169. KEGG R02259, R02577; MetaNetX MNXR107414.
- NAD + Lactaldehyde <-> H+ + NADH + 2-Oxopropanal in the cytosol. Lactaldehyde:NAD+ 1-oxidoreductase (EC 1.1.1.21, 1.1.1.139), no gene assigned. KEGG R02531, R10715; MetaNetX MNXR95715.
- NAD + D-Lactaldehyde <-> H+ + NADH + 2-Oxopropanal in the cytosol. (R)-Lactaldehyde:NAD+ oxidoreductase (EC 1.1.1.21, 1.1.1.139), no gene assigned. KEGG R02527; MetaNetX MNXR101008.
- NAD + L-Lactaldehyde <-> H+ + NADH + 2-Oxopropanal in the cytosol. Lactaldehyde:NAD+ 1-oxidoreductase (EC 1.1.1.21, 1.1.1.139), no gene assigned.
- NADP + Tryptophol <-> H+ + NADPH + Indoleacetaldehyde in the cytosol. indole-3-ethanol:NADP+ oxidoreductase (EC 1.1.1.2), encoded by NZ_CP016278_1_2529221_2528169. KEGG R02680; MetaNetX MNXR107662.
- NADP + 6-Hydroxyhexanoate <-> H+ + NADPH + 6-Oxohexanoate in the cytosol. 6-Hydroxyhexanoate:NADP+ oxidoreductase (EC 1.1.1.2), encoded by NZ_CP016278_1_2529221_2528169. KEGG R05231; MetaNetX MNXR109407.
- NAD + Alditol <-> H+ + NADH + Aldose in the cytosol. Alditol:NAD+ 1-oxidoreductase (EC 1.1.1.21, 1.1.1.139), no gene assigned. KEGG R02819; MetaNetX MNXR107749.
- NADP + Alditol <-> H+ + NADPH + Aldose in the cytosol. Alditol:NADP+ 1-oxidoreductase (EC 1.1.1.21, 1.1.1.139), no gene assigned. KEGG R02820; MetaNetX MNXR107750.
- H+ + NADH + Galactose <-> NAD + Dulcose in the cytosol. galactitol:NAD+ 1-oxidoreductase (EC 1.1.1.21, 1.1.1.139), no gene assigned. KEGG R01093; MetaNetX MNXR106821.
- H+ + NADPH + Galactose <-> NADP + Dulcose in the cytosol. galactitol:NADP+ 1-oxidoreductase (EC 1.1.1.21, 1.1.1.139), no gene assigned. KEGG R01095; MetaNetX MNXR100003.
- H+ + NADH + beta D-Galactose <-> NAD + Dulcose in the cytosol. galactitol:NAD+ 1-oxidoreductase (EC 1.1.1.21, 1.1.1.139), no gene assigned.
- H+ + NADH + alpha-D-Galactose <-> NAD + Dulcose in the cytosol. galactitol:NAD+ 1-oxidoreductase (EC 1.1.1.21, 1.1.1.139), no gene assigned.
- H+ + NADPH + beta D-Galactose <-> NADP + Dulcose in the cytosol. galactitol:NADP+ 1-oxidoreductase (EC 1.1.1.21, 1.1.1.139), no gene assigned.
- H+ + NADPH + alpha-D-Galactose <-> NADP + Dulcose in the cytosol. galactitol:NADP+ 1-oxidoreductase (EC 1.1.1.21, 1.1.1.139), no gene assigned.
- NADP + Xylitol <-> H+ + NADPH + alpha-D-Xylose in the cytosol. xylitol:NADP+ oxidoreductase (EC 1.1.1.21, 1.1.1.139), no gene assigned.
- NADP + Xylitol <-> H+ + NADPH + beta-D-Xylose in the cytosol. xylitol:NADP+ oxidoreductase (EC 1.1.1.21, 1.1.1.139), no gene assigned.
- NAD + L-Lyxitol <-> H+ + NADH + beta-L-Arabinose in the cytosol. L-Arabitol:NAD+ 1-oxidoreductase (EC 1.1.1.21, 1.1.1.139), no gene assigned.
- NADP + L-Lyxitol <-> H+ + NADPH + beta-L-Arabinose in the cytosol. L-Arabitol:NADP+ 1-oxidoreductase (EC 1.1.1.21, 1.1.1.139), no gene assigned.
- NAD + L-Lyxitol <-> H+ + NADH + alpha-L-Arabinose in the cytosol. L-Arabitol:NAD+ 1-oxidoreductase (EC 1.1.1.21, 1.1.1.139), no gene assigned.
- NADP + L-Lyxitol <-> H+ + NADPH + alpha-L-Arabinose in the cytosol. L-Arabitol:NADP+ 1-oxidoreductase (EC 1.1.1.21, 1.1.1.139), no gene assigned.
- NADP + (2S)-propane-1,2-diol <-> H+ + NADPH + L-Lactaldehyde in the cytosol. Propane-1,2-diol:NAD+ 1-oxidoreductase (EC 1.1.1.55), encoded by NZ_CP016278_1_2529221_2528169.
- NADP + (R)-1,2-Propanediol <-> H+ + NADPH + D-Lactaldehyde in the cytosol. Propane-1,2-diol:NAD+ 1-oxidoreductase (EC 1.1.1.21, 1.1.1.139), no gene assigned.